Ubiquinone and other terpenoid-quinone biosynthesis in Bacteroidetes oral taxon 274 str F0058
Subsystem of AGORA2 Bacteroidetes oral taxon 274 str F0058, a genome-scale metabolic model of Bacteroidetes oral taxon 274 str F0058, version 2.01. It holds 12 reactions.

1. Hydroxybenzoate octaprenyltransferase, EC 2.5.1.39
   4-hydroxybenzoate + all-trans-Octaprenyl diphosphate → 3-Octaprenyl-4-hydroxybenzoate + Diphosphate  (cytosol)

2. Octaprenyl-hydroxybenzoate decarboxylase, EC 4.1.1.-
   3-Octaprenyl-4-hydroxybenzoate + H+ → 2-Octaprenylphenol + CO2  (cytosol)

3. 2-Octaprenylphenol hydroxylase (anaerobic)
   2-Octaprenylphenol + 2 ATP + 3 H2O + NAD+ → 2-Octaprenyl-6-hydroxyphenol + 2 ADP + 3 H+ + NADH + 2 phosphate  (cytosol)

4. 2-octaprenyl-6-hydroxyphenol methylase, EC 2.1.1.222, 2.1.1.64
   2-Octaprenyl-6-hydroxyphenol + S-Adenosyl-L-methionine → 2-Octaprenyl-6-methoxyphenol + S-Adenosyl-L-homocysteine + H+  (cytosol)

5. 2-octaprenyl-6-methoxyphenol hydroxylase (anaerobic), EC 1.14.13.-
   2-Octaprenyl-6-methoxyphenol + 2 ATP + 3 H2O + NAD+ → 2-Octaprenyl-6-methoxy-1,4-benzoquinol + 2 ADP + 3 H+ + NADH + 2 phosphate  (cytosol)

6. 2-Octaprenyl-6-methoxy-benzoquinol methylase, EC 2.1.1.201
   2-Octaprenyl-6-methoxy-1,4-benzoquinol + S-Adenosyl-L-methionine → 2-Octaprenyl-3-methyl-6-methoxy- 1,4-benzoquinol + S-Adenosyl-L-homocysteine + H+  (cytosol)

7. 2-Octaprenyl-3-methyl-6-methoxy-1,4-benzoquinol hydroxylase (anaerobic), EC 1.14.13.-
   2-Octaprenyl-3-methyl-6-methoxy- 1,4-benzoquinol + 2 ATP + 3 H2O + NAD+ → 2-Octaprenyl-3-methyl-5-hydroxy-6-methoxy-1,4-benzoquinol + 2 ADP + 3 H+ + NADH + 2 phosphate  (cytosol)

8. 3-Dimethylubiquinonol 3-methyltransferase, EC 2.1.1.64
   2-Octaprenyl-3-methyl-5-hydroxy-6-methoxy-1,4-benzoquinol + S-Adenosyl-L-methionine → S-Adenosyl-L-homocysteine + H+ + Ubiquinol-8  (cytosol)

9. S-adenosylmethione:2-demthylmenaquinone methyltransferase (menaquinone 7), reversed, EC 2.1.1.163
   S-Adenosyl-L-homocysteine + H+ + Menaquinone 7 → 2-Demethylmenaquinone 7 + S-Adenosyl-L-methionine  (cytosol)

10. 1,4-dihydroxy-2-naphthoate polyprenyltransferase, EC 2.5.1.74
   2-Demethylmenaquinone 7 + CO2 + NADH + Diphosphate → 1,4-Dihydroxy-2-naphthoate + all-trans-Heptaprenyl diphosphate + NAD+  (cytosol)

11. 1,4-dihydroxy-2-naphthoate octaprenyltransferase, EC 2.5.1.74
   1,4-Dihydroxy-2-naphthoate + H+ + all-trans-Octaprenyl diphosphate → 2-Demethylmenaquinol 8 + CO2 + Diphosphate  (cytosol)

12. S-adenosylmethione:2-demthylmenaquinole methyltransferase (menaquinone 8), EC 2.1.1.163
   2-Demethylmenaquinol 8 + S-Adenosyl-L-methionine → S-Adenosyl-L-homocysteine + H+ + Menaquinol 8  (cytosol)